Leptolyngbya_sp.O-77 (paromita98/RECONSTRUCTION-OF-GENOME-SCALE-METABOLIC-MODEL): L-arginine biosynthesis IV (archaebacteria)
Organism: an organism or community that the file does not name
5 reactions and 4 genes.

- H2O + 2 ATP + L-Glutamine + H2CO3 => Phosphate + 2 H+ + 2 ADP + L-Glutamate + Carbamoylphosphate in the cytosol. hydrogen-carbonate:L-glutamine amido-ligase (ADP-forming, carbamate-phosphorylating) (EC 6.3.5.5, 2.7.2.9), encoded by NZ_AP017367_1_1742172_1741045 and NZ_AP017367_1_739502_742768.
- Carbamoylphosphate + Ornithine => Phosphate + H+ + Citrulline in the cytosol. Carbamoyl-phosphate:L-ornithine carbamoyltransferase (EC 2.1.3.3), no gene assigned.
- ATP + L-Aspartate + Citrulline => PPi + 2 H+ + AMP + L-Argininosuccinate in the cytosol. L-Citrulline:L-aspartate ligase (AMP-forming) (EC 6.3.4.5), encoded by NZ_AP017367_1_1398239_1399429.
- L-Argininosuccinate <=> Fumarate + L-Arginine in the cytosol. 2-(Nomega-L-arginino)succinate arginine-lyase (fumarate-forming) (EC 4.3.2.1), encoded by NZ_AP017367_1_292109_293479.
- NH3 + 2 ATP + H2CO3 => Phosphate + 2 H+ + 2 ADP + Carbamoylphosphate in the cytosol. rxn07456 (EC 6.3.5.5, 2.7.2.9), encoded by NZ_AP017367_1_1742172_1741045 and NZ_AP017367_1_739502_742768.

Genes: NZ_AP017367_1_1742172_1741045, NZ_AP017367_1_739502_742768, NZ_AP017367_1_292109_293479, NZ_AP017367_1_1398239_1399429